# Penicillin and cephalosporin biosynthesis - Paenarthrobacter sp. R1
KEGG pathway phrz00311
Organism: Paenarthrobacter sp. R1 (Prokaryotes > Bacteria > Actinomycetota > Paenarthrobacter)
Derived from the reference map by orthology, which does not show that the pathway is active here.
Only part of this genome's gene assignments is listed here.
Class: Metabolism > Biosynthesis of other secondary metabolites

Reactions:
- Cephalosporin C => Deacetylcephalosporin C. Cephalosporin C + H2O <=> Deacetylcephalosporin C + Acetate (R03062, EC 3.1.1.41). Catalysed by cephalosporin-C deacetylase: QN084_05860.
- Penicillin => 6-Aminopenicillanate. Penicillin + H2O <=> Carboxylate + 6-Aminopenicillanate (R02170, EC 3.5.1.11). Catalysed by penicillin G amidase: QN084_08080.
